One subsystem of KBase model GCF_000055785.1, a genome-scale metabolic model of Chromohalobacter israelensis DSM 3043: 14 reactions and 12 genes.
The model file names no subsystems; reactions are grouped by the subsystem or pathway that their identifiers have in BiGG, VMH, KEGG or MetaCyc, so a group may be only a fragment of its pathway.

reaction | equation | compartment | EC | gene rule | PMID
acetyl-CoA:L-serine O-acetyltransferase | Acetyl-CoA + L-Serine → CoA + O-Acetyl-L-serine | cytosol | 2.3.1.30 | epsC | -
O3-acetyl-L-serine:hydrogen-sulfide 2-amino-2-carboxyethyltransferase | H2S + O-Acetyl-L-serine → Acetate + L-Cysteine | cytosol | 2.5.1.47, 2.5.1.65 | (cysK and cysK) or cysM | -
O4-succinyl-L-homoserine:hydrogen sulfide S-(3-amino-3-carboxypropyl)transferase | H2S + O-Succinyl-L-homoserine → Succinate + Homocysteine | cytosol | 2.5.1.-, 2.5.1.48 | CSAL_RS06450 | -
5-Methyltetrahydropteroyltri-L-glutamate:L-homocysteine S-methyltransferase | Homocysteine + 5-Methyltetrahydropteroyltri-L-glutamate ⇌ L-Methionine + Tetrahydropteroyltri-L-glutamate | cytosol | 2.1.1.14 | metE | -
ATP:L-methionine S-adenosyltransferase | H2O + ATP + L-Methionine → Phosphate + PPi + S-Adenosyl-L-methionine + H+ | cytosol | 2.5.1.6 | metK | -
S-adenosyl-L-methionine carboxy-lyase [(5-deoxy-5-adenosyl)(3-aminopropyl)methylsulfonium-forming] | S-Adenosyl-L-methionine + H+ → CO2 + S-Adenosylmethioninamine | cytosol | 4.1.1.50 | speD | -
S-Adenosylmethioninamine:putrescine 3-aminopropyltransferase | Putrescine + S-Adenosylmethioninamine → H+ + 5-Methylthioadenosine + Spermidine | cytosol | 2.5.1.16 | speE | -
Methylthioadenosine methylthioribohydrolase | H2O + 5-Methylthioadenosine ⇌ Adenine + 5-Methylthio-D-ribose | cytosol | 3.2.2.16, 3.2.2.9 | mtnN | -
S-Adenosyl-L-homocysteine homocysteinylribohydrolase | H2O + S-Adenosyl-homocysteine ⇌ Adenine + S-Ribosylhomocysteine | cytosol | 3.2.2.9 | mtnN | -
L-methionine:oxidized-thioredoxin S-oxidoreductase | H2O + L-Methionine + trdox ⇌ L-Methionine S-oxide + trdrd | cytosol | 1.8.4.13, 1.8.4.14 | msrA and msrA | -
O-acetyl-L-homoserine acetate-lyase (L-homocysteine forming) | H2S2O3 + O-Acetyl-L-homoserine + trdrd → Acetate + H+ + Sulfite + Homocysteine + trdox | cytosol | - | CSAL_RS06450 | -
5-Methyltetrahydrofolate:L-homocysteine S-methyltransferase | Homocysteine + 5-Methyltetrahydrofolate ⇌ L-Methionine + Tetrahydrofolate | cytosol | 2.1.1.13 | metH | -
Acetyl-CoA:L-homoserine O-acetyltransferase | Acetyl-CoA + L-Homoserine → CoA + O-Acetyl-L-homoserine | cytosol | 2.3.1.31 | metX | -
O-acetyl-L-homoserine:hydrogen sulfide S-(3-amino-3-carboxypropyl)transferase | H2S + O-Acetyl-L-homoserine → Acetate + Homocysteine | cytosol | 2.5.1.49, 4.2.99.10 | CSAL_RS06450 | -

Subsystem: Cysteine and methionine metabolism